NAD metabolism in Helicobacter pylori Hp P 2b
Subsystem of AGORA2 Helicobacter pylori Hp P 2b, a genome-scale metabolic model of Helicobacter pylori Hp P 2b, version 2.01. It holds 15 reactions and 13 genes.
Reactions are grouped by the subsystem they have in other AGORA2 strains.

1. L-aspartate oxidase, EC 1.4.3.16
   L-aspartate + Fumarate => H+ + Iminoaspartate + Succinate  (cytoplasm)

2. quinolinate synthase, EC 4.1.99.-
   Dihydroxyacetone phosphate + Iminoaspartate => 2 H2O + phosphate + quinolinate(2-)  (cytoplasm)
   Genes: 992099.3.1521.peg

3. Nicotinate-Nucleotide Diphosphorylase (Carboxylating), EC 2.4.2.19
   2 H+ + 5-Phospho-alpha-D-ribose 1-diphosphate + quinolinate(2-) => CO2 + Nicotinate D-ribonucleotide + Diphosphate  (cytoplasm)
   Genes: 992099.3.1520.peg

4. Nicotinate-Nucleotide Adenylyltransferase, EC 2.7.7.1, 2.7.7.18
   ATP + H+ + Nicotinate D-ribonucleotide => Deamino-NAD+ + Diphosphate  (cytoplasm)
   Genes: 992099.3.1501.peg

5. NAD synthase (nh3), EC 6.3.1.5, 6.3.5.1
   ATP + Deamino-NAD+ + Ammonium => AMP + H+ + NAD+ + Diphosphate  (cytoplasm)
   Genes: 992099.3.425.peg

6. Deamino-NAD+ Nucleotidohydrolase, EC 3.6.1.9
   Deamino-NAD+ + H2O <=> AMP + 2 H+ + Nicotinate D-ribonucleotide  (cytoplasm)
   Genes: WP_000708884.1

7. Nicotinate-nucleotide dimethylbenzimidazole phosphoribosyltransferase, EC 2.4.2.21
   5,6-Dimethylbenzimidazole + Nicotinate D-ribonucleotide => N1-(5-Phospho-alpha-D-ribosyl)-5,6-dimethylbenzimidazole + H+ + Nicotinate  (cytoplasm)

8. NAPRTase, EC 2.4.2.11
   H+ + Nicotinate + 5-Phospho-alpha-D-ribose 1-diphosphate => Nicotinate D-ribonucleotide + Diphosphate  (cytoplasm)
   Genes: WP_000559403.1

9. nucleotide phosphatase, EC 2.4.2.1
   H+ + Nicotinate + alpha-D-Ribose 1-phosphate <=> Nicotinate D-ribonucleoside + phosphate  (cytoplasm)
   Genes: AYS08_RS06370 or WP_000725438.1 or WP_000187749.1

10. NAD diphosphatase, EC 3.6.1.22, 3.6.1.9
   H2O + NAD+ => AMP + 2 H+ + NMN  (cytoplasm)
   Genes: WP_000708884.1

11. nicotinamide-nucleotide adenylyltransferase, EC 2.7.7.1, 2.7.7.18
   ATP + H+ + NMN => NAD+ + Diphosphate  (cytoplasm)
   Genes: AYS08_RS07200

12. NMN phosphatase, EC 3.1.3.2
   ADP + H+ + NMN => ATP + N-Ribosylnicotinamide  (cytoplasm)
   Genes: AYS08_RS02160 or WP_050548017.1

13. Purine-Nucleoside Phosphorylase, EC 2.4.2.-, 2.4.2.1
   phosphate + N-Ribosylnicotinamide <=> H+ + Nicotinamide + alpha-D-Ribose 1-phosphate  (cytoplasm)
   Genes: AYS08_RS06370 or WP_000187749.1 or WP_000725438.1

14. NAD Kinase, EC 2.7.1.23
   ATP + NAD+ => ADP + H+ + NADP+  (cytoplasm)
   Genes: AYS08_RS07390

15. NAD kinase (dTTP), EC 2.7.1.23
   dTTP + NAD+ => dTDP + H+ + NADP+  (cytoplasm)
   Genes: AYS08_RS07390